One subsystem of Model Exported from COBRA Toolbox (emilpaulitz/PCM), a genome-scale metabolic model of an organism or community that the file does not name: 4 reactions and 5 genes.

- 4 H+, proton + Uroporphyrinogen_III => 4 CO2, carbon dioxide + Coproporphyrinogen_III in the chloroplast. uroporphyrinogen III decarboxylase d0 (EC 4.1.1.37), encoded by ATZin9_2G40570 or ATZin9_3G24010. Rhea 19865, 19866; KEGG R03197; MetaNetX MNXR105140.
- O2, oxygen + 2 H+, proton + Coproporphyrinogen_III => 2 H2O, water + 2 CO2, carbon dioxide + Protoporphyrinogen_IX in the chloroplast. coproporphyrinogen III oxidase d0 (EC 1.3.3.3), encoded by ATZin9_1G12160. Rhea 18257, 18258; KEGG R03220; MetaNetX MNXR96880.
- 3 O2, oxygen + Protoporphyrinogen_IX => 3 Hydrogen peroxide + Protoporphyrin in the chloroplast. protoporphyrinogen-IX:oxygen oxidoreductase (EC 1.3.3.4), encoded by ATZin9_4G12500. Rhea 25576, 25577; KEGG R03222; MetaNetX MNXR195547.
- NADPH + O2, oxygen + H+, proton + 13(1)-Hydroxy-magnesium-protoporphyrin IX 13-monomethyl ester => 2 H2O, water + NADP+ + 13(1)-Oxo-magnesium-protoporphyrin IX 13-monomethyl ester in the chloroplast. magnesium-protoporphyrin IX monomethyl ester (oxidative) cyclase (EC 1.14.13.81), encoded by ATZin9_3G52080. Rhea 20541, 20542; KEGG R06266; MetaNetX MNXR101719.

Subsystem: MetaCyc:3,8-divinyl-chlorophyllide a biosynthesis I (aerobic, light-dependent)